GCA_003315195.1 (dienerlab/2026_strain_course): toluene degradation to benzoate
Organism: an organism or community that the file does not name
6 reactions and 3 genes.

- H2O + NAD + p-Hydroxybenzaldehyde <=> 2 H+ + NADH + 4-Hydroxybenzoate in the cytosol. 4-hydroxybenzaldehyde:NAD+ oxidoreductase (EC 1.2.1.28), encoded by QNRV01000001_1_62 or QNRV01000014_1_13 or QNRV01000023_1_28.
- H2O + NAD + Benzaldehyde <=> 2 H+ + NADH + Benzoate in the cytosol. Benzaldehyde:NAD+ oxidoreductase (EC 1.2.1.29), encoded by QNRV01000001_1_62 or QNRV01000014_1_13 or QNRV01000023_1_28.
- H2O + NADP + p-Tolualdehyde <=> 2 H+ + NADPH + Toluate in the cytosol. p-Methylbenzaldehyde:NADP+ oxidoreductase (EC 1.2.1.28), encoded by QNRV01000001_1_62.
- H2O + NADP + o-Tolualdehyde <=> 2 H+ + NADPH + o-Toluate in the cytosol. rxn03934 (EC 1.2.1.28), encoded by QNRV01000001_1_62.
- H2O + NADP + m-Tolualdehyde <=> 2 H+ + NADPH + m-toluate in the cytosol. rxn03935 (EC 1.2.1.28), encoded by QNRV01000001_1_62.
- H2O + NAD + 3-Hydroxybenzaldehyde <=> 2 H+ + NADH + 3-Hydroxybenzoate in the cytosol. 3-hydroxybenzaldehyde:NAD+ oxidoreductase (EC 1.2.1.28), encoded by QNRV01000001_1_62 or QNRV01000014_1_13 or QNRV01000023_1_28.